Generated by homology with MetaCyc database (JunGeng/Microbiota-D3): anaerobic energy metabolism (invertebrates, cytosol)
Organism: an organism or community that the file does not name
4 reactions and 4 genes.

1. alanine racemase (ALARACECAT-RXN), EC 5.1.1.1
   L-alanine <-> D-alanine  (system)
   Genes: WP_024852478.1

2. alanine aminotransferase;alanine:2-oxoglutarate aminotransferase;alanine transaminase;glutamatemdashpyruvate aminotransferase;L-alanine:2-oxoglutarate aminotransferase (ALANINE-AMINOTRANSFERASE-RXN), EC 2.6.1.2
   2-oxoglutarate + L-alanine <-> L-glutamate + pyruvate  (system)
   Genes: WP_024852513.1

3. aspartate aminotransferase;aspartate transaminase (ASPAMINOTRANS-RXN), EC 2.6.1.1
   2-oxoglutarate + L-aspartate <-> L-glutamate + oxaloacetate  (system)
   Genes: WP_024852558.1

4. pyruvate kinase (PEPDEPHOS-RXN), EC 2.7.1.40
   ADP + phosphoenolpyruvate + H+ -> ATP + pyruvate  (system)
   Genes: WP_024852453.1